AGORA 1.03 Eubacterium ramulus ATCC 29099: Purine synthesis
Organism: Eubacterium ramulus ATCC 29099
11 reactions and 9 genes.

- N6-(1,2-Dicarboxyethyl)-AMP <=> AMP + Fumarate in the cytosol. adenylsuccinate lyase (EC 4.3.2.2), encoded by g.208433.CDS.2215.
- (S)-2-[5-Amino-1-(5-phospho-D-ribosyl)imidazole-4-carboxamido]succinate <=> 5-Amino-1-(5-Phospho-D-ribosyl)imidazole-4-carboxamide + Fumarate in the cytosol. adenylosuccinate lyase (EC 4.3.2.2), encoded by g.208433.CDS.2215.
- 10-Formyltetrahydrofolate + 5-Amino-1-(5-Phospho-D-ribosyl)imidazole-4-carboxamide <=> 5-Formamido-1-(5-phospho-D-ribosyl)imidazole-4-carboxamide + 5,6,7,8-Tetrahydrofolate in the cytosol. Phosphoribosylaminoimidazolecarboxamide Formyltransferase (EC 2.1.2.3), encoded by g.208433.CDS.2372 and g.208433.CDS.2372.
- H2O + IMP <=> 5-Formamido-1-(5-phospho-D-ribosyl)imidazole-4-carboxamide in the cytosol. IMP Cyclohydrolase (EC 2.1.2.3, 3.5.4.10), encoded by g.208433.CDS.2372 and g.208433.CDS.2372.
- L-glutamine + H2O + 5-Phospho-alpha-D-ribose 1-diphosphate => L-glutamate(1-) + Diphosphate + 5-Phospho-beta-D-ribosylamine in the cytosol. Glutamine Phosphoribosyldiphosphate Amidotransferase (EC 2.4.2.14), encoded by g.208433.CDS.2050.
- ATP + Glycine + 5-Phospho-beta-D-ribosylamine => ADP + N1-(5-Phospho-D-ribosyl)glycinamide + H+ + phosphate in the cytosol. phosphoribosylglycinamide synthetase, encoded by g.208433.CDS.1066.
- 10-Formyltetrahydrofolate + N1-(5-Phospho-D-ribosyl)glycinamide => N2-Formyl-N1-(5-phospho-D-ribosyl)glycinamide + H+ + 5,6,7,8-Tetrahydrofolate in the cytosol. phosphoribosylglycinamide formyltransferase, irreversible, encoded by g.208433.CDS.1738.
- ATP + N2-Formyl-N1-(5-phospho-D-ribosyl)glycinamide + L-glutamine + H2O => ADP + 2-(Formamido)-N1-(5-phospho-D-ribosyl)acetamidine + L-glutamate(1-) + H+ + phosphate in the cytosol. Phosphoribosylformylglycinamidine Synthase (EC 6.3.5.3), encoded by unknown gene and g.208433.CDS.719 and g.208433.CDS.719.
- ATP + 2-(Formamido)-N1-(5-phospho-D-ribosyl)acetamidine => ADP + 5-amino-1-(5-phospho-D-ribosyl)imidazole + 2 H+ + phosphate in the cytosol. phosphoribosylaminoimidazole synthase (EC 6.3.3.1), encoded by g.208433.CDS.1884.
- 5-amino-1-(5-phospho-D-ribosyl)imidazole + ATP + Bicarbonate => 5-amino-1-(5-phospho-D-ribosyl)imidazole-4-carboxylate + ADP + H+ + phosphate in the cytosol. Phosphoribosylaminoimidazole carboxylase, encoded by g.208433.CDS.1669 and unknown gene.
- 5-amino-1-(5-phospho-D-ribosyl)imidazole-4-carboxylate + L-aspartate(1-) + ATP => (S)-2-[5-Amino-1-(5-phospho-D-ribosyl)imidazole-4-carboxamido]succinate + ADP + H+ + phosphate in the cytosol. phosphoribosylaminoimidazolesuccinocarboxamide synthase (EC 6.3.2.6), encoded by g.208433.CDS.2437.

Genes: g.208433.CDS.2215, g.208433.CDS.2372, g.208433.CDS.1669, g.208433.CDS.1738, g.208433.CDS.2050, g.208433.CDS.1066, g.208433.CDS.1884, g.208433.CDS.2437, g.208433.CDS.719